One subsystem of ecModel (SysBioChalmers/EnzymeConstrained_humanModels), a genome-scale metabolic model of Homo sapiens: 301 reactions and 55 genes (part 2 of 2).

152. (reversible) (No2)
   1.0522e-06 prot_O00746 [extracellular] + pmet_HMR_4006_REV [cytosol] -> ADP [cytosol] + UTP [cytosol]
   Genes: NME4

153. (reversible) (No3)
   1.0522e-06 prot_Q9Y5B8 [extracellular] + pmet_HMR_4006_REV [cytosol] -> ADP [cytosol] + UTP [cytosol]
   Genes: NME7

154. (reversible) (No4)
   1.0522e-06 prot_O75414 [extracellular] + pmet_HMR_4006_REV [cytosol] -> ADP [cytosol] + UTP [cytosol]
   Genes: NME6

155. (reversible) (No5)
   1.0522e-06 prot_P15531 [extracellular] + pmet_HMR_4006_REV [cytosol] -> ADP [cytosol] + UTP [cytosol]
   Genes: NME1

156. (reversible) (No6)
   1.0522e-06 prot_P22392 [extracellular] + pmet_HMR_4006_REV [cytosol] -> ADP [cytosol] + UTP [cytosol]
   Genes: NME2

157. HMR_8072
   2-deoxy-D-ribose-1-phosphate + H2O -> deoxyribose + Pi  (cytosol)

158. (arm)
   ADP + CTP -> pmet_HMR_4030  (mitochondria)
   Genes: NME1-NME2 or NME3 or NME4 or NME7 or NME6 or NME1 or NME2

159. (No1)
   1.213e-06 prot_Q13232 [extracellular] + pmet_HMR_4030 [mitochondria] -> ATP [mitochondria] + CDP [mitochondria]
   Genes: NME3

160. (reversible) (arm)
   ATP + CDP -> pmet_HMR_4030_REV  (mitochondria)
   Genes: NME1-NME2 or NME3 or NME4 or NME7 or NME6 or NME1 or NME2

161. (reversible) (No1)
   1.0522e-06 prot_Q13232 [extracellular] + pmet_HMR_4030_REV [mitochondria] -> ADP [mitochondria] + CTP [mitochondria]
   Genes: NME3

162. (reversible) (No2)
   1.0522e-06 prot_O00746 [extracellular] + pmet_HMR_4030_REV [mitochondria] -> ADP [mitochondria] + CTP [mitochondria]
   Genes: NME4

163. (reversible) (No3)
   1.0522e-06 prot_Q9Y5B8 [extracellular] + pmet_HMR_4030_REV [mitochondria] -> ADP [mitochondria] + CTP [mitochondria]
   Genes: NME7

164. (reversible) (No4)
   1.0522e-06 prot_O75414 [extracellular] + pmet_HMR_4030_REV [mitochondria] -> ADP [mitochondria] + CTP [mitochondria]
   Genes: NME6

165. (reversible) (No5)
   1.0522e-06 prot_P15531 [extracellular] + pmet_HMR_4030_REV [mitochondria] -> ADP [mitochondria] + CTP [mitochondria]
   Genes: NME1

166. (reversible) (No6)
   1.0522e-06 prot_P22392 [extracellular] + pmet_HMR_4030_REV [mitochondria] -> ADP [mitochondria] + CTP [mitochondria]
   Genes: NME2

167. (No2)
   1.213e-06 prot_O00746 [extracellular] + pmet_HMR_4030 [mitochondria] -> ATP [mitochondria] + CDP [mitochondria]
   Genes: NME4

168. (No3)
   1.213e-06 prot_Q9Y5B8 [extracellular] + pmet_HMR_4030 [mitochondria] -> ATP [mitochondria] + CDP [mitochondria]
   Genes: NME7

169. (No4)
   1.213e-06 prot_O75414 [extracellular] + pmet_HMR_4030 [mitochondria] -> ATP [mitochondria] + CDP [mitochondria]
   Genes: NME6

170. (No5)
   1.213e-06 prot_P15531 [extracellular] + pmet_HMR_4030 [mitochondria] -> ATP [mitochondria] + CDP [mitochondria]
   Genes: NME1

171. (No6)
   1.213e-06 prot_P22392 [extracellular] + pmet_HMR_4030 [mitochondria] -> ATP [mitochondria] + CDP [mitochondria]
   Genes: NME2

172. (arm)
   ADP + dCTP -> pmet_HMR_4670  (cytosol)
   Genes: NME1-NME2 or NME3 or NME4 or NME7 or NME6 or NME1 or NME2

173. (No1)
   1.9841e-07 prot_Q13232 [extracellular] + pmet_HMR_4670 [cytosol] -> ATP [cytosol] + dCDP [cytosol]
   Genes: NME3

174. (No1)
   ADP [cytosol] + dCDP [cytosol] + 1.4775e-06 prot_P30085 [extracellular] -> ATP [cytosol] + dCMP [cytosol]
   Genes: CMPK1

175. (arm)
   dCMP + H2O -> pmet_HMR_4510  (cytosol)
   Genes: NT5C2 or NT5C3A or NT5C or NT5C3B or RBAK or NT5M

176. (No1)
   9.6117e-07 prot_P49902 [extracellular] + pmet_HMR_4510 [cytosol] -> deoxycytidine [cytosol] + Pi [cytosol]
   Genes: NT5C2

177. (No1)
   ATP [cytosol] + deoxycytidine [cytosol] + 0.00069444 prot_P27707 [extracellular] -> ADP [cytosol] + dCMP [cytosol] + H+ [cytosol]
   Genes: DCK

178. (reversible) (No1)
   ATP [cytosol] + dCMP [cytosol] + 3.8052e-06 prot_P30085 [extracellular] -> ADP [cytosol] + dCDP [cytosol]
   Genes: CMPK1

179. (reversible) (arm)
   ATP + dCDP -> pmet_HMR_4670_REV  (cytosol)
   Genes: NME1-NME2 or NME3 or NME4 or NME7 or NME6 or NME1 or NME2

180. (reversible) (No1)
   1.0522e-06 prot_Q13232 [extracellular] + pmet_HMR_4670_REV [cytosol] -> ADP [cytosol] + dCTP [cytosol]
   Genes: NME3

181. (reversible) (No2)
   1.0522e-06 prot_O00746 [extracellular] + pmet_HMR_4670_REV [cytosol] -> ADP [cytosol] + dCTP [cytosol]
   Genes: NME4

182. (reversible) (No3)
   1.0522e-06 prot_Q9Y5B8 [extracellular] + pmet_HMR_4670_REV [cytosol] -> ADP [cytosol] + dCTP [cytosol]
   Genes: NME7

183. (reversible) (No4)
   1.0522e-06 prot_O75414 [extracellular] + pmet_HMR_4670_REV [cytosol] -> ADP [cytosol] + dCTP [cytosol]
   Genes: NME6

184. (reversible) (No5)
   1.0522e-06 prot_P15531 [extracellular] + pmet_HMR_4670_REV [cytosol] -> ADP [cytosol] + dCTP [cytosol]
   Genes: NME1

185. (reversible) (No6)
   1.0522e-06 prot_P22392 [extracellular] + pmet_HMR_4670_REV [cytosol] -> ADP [cytosol] + dCTP [cytosol]
   Genes: NME2

186. (No2)
   9.6117e-07 prot_Q9H0P0 [extracellular] + pmet_HMR_4510 [cytosol] -> deoxycytidine [cytosol] + Pi [cytosol]
   Genes: NT5C3A

187. (No3)
   2.8607e-07 prot_Q8TCD5 [extracellular] + pmet_HMR_4510 [cytosol] -> deoxycytidine [cytosol] + Pi [cytosol]
   Genes: NT5C

188. (No4)
   9.6117e-07 prot_Q969T7 [extracellular] + pmet_HMR_4510 [cytosol] -> deoxycytidine [cytosol] + Pi [cytosol]
   Genes: NT5C3B

189. (No5)
   2.8607e-07 prot_Q9NYW8 [extracellular] + pmet_HMR_4510 [cytosol] -> deoxycytidine [cytosol] + Pi [cytosol]
   Genes: RBAK

190. (No6)
   2.8607e-07 prot_Q9NPB1 [extracellular] + pmet_HMR_4510 [cytosol] -> deoxycytidine [cytosol] + Pi [cytosol]
   Genes: NT5M

191. (No2)
   1.9841e-07 prot_O00746 [extracellular] + pmet_HMR_4670 [cytosol] -> ATP [cytosol] + dCDP [cytosol]
   Genes: NME4

192. (No3)
   1.9841e-07 prot_Q9Y5B8 [extracellular] + pmet_HMR_4670 [cytosol] -> ATP [cytosol] + dCDP [cytosol]
   Genes: NME7

193. (No4)
   1.9841e-07 prot_O75414 [extracellular] + pmet_HMR_4670 [cytosol] -> ATP [cytosol] + dCDP [cytosol]
   Genes: NME6

194. (No5)
   1.9841e-07 prot_P15531 [extracellular] + pmet_HMR_4670 [cytosol] -> ATP [cytosol] + dCDP [cytosol]
   Genes: NME1

195. (No6)
   1.9841e-07 prot_P22392 [extracellular] + pmet_HMR_4670 [cytosol] -> ATP [cytosol] + dCDP [cytosol]
   Genes: NME2

196. (arm)
   dADP + dTTP -> pmet_HMR_6614  (cytosol)
   Genes: NME1-NME2 or NME3 or NME4 or NME7 or NME6 or NME1 or NME2

197. (No1)
   1.9841e-07 prot_Q13232 [extracellular] + pmet_HMR_6614 [cytosol] -> dATP [cytosol] + dTDP [cytosol]
   Genes: NME3

198. (reversible) (arm)
   dATP + dTDP -> pmet_HMR_6614_REV  (cytosol)
   Genes: NME1-NME2 or NME3 or NME4 or NME7 or NME6 or NME1 or NME2

199. (reversible) (No1)
   2.0886e-05 prot_Q13232 [extracellular] + pmet_HMR_6614_REV [cytosol] -> dADP [cytosol] + dTTP [cytosol]
   Genes: NME3

200. (arm)
   ADP + dTTP -> pmet_HMR_4635  (cytosol)
   Genes: NME1-NME2 or NME3 or NME4 or NME7 or NME6 or NME1 or NME2

201. (No1)
   1.9841e-07 prot_Q13232 [extracellular] + pmet_HMR_4635 [cytosol] -> ATP [cytosol] + dTDP [cytosol]
   Genes: NME3

202. (No1)
   ADP [cytosol] + dTDP [cytosol] + 5.787e-05 prot_P23919 [extracellular] -> ATP [cytosol] + dTMP [cytosol]
   Genes: DTYMK

203. (arm)
   dTMP + H2O -> pmet_HMR_4056  (cytosol)
   Genes: NT5C2 or NT5C3A or NT5C or NT5C3B or RBAK or NT5M

204. (No1)
   9.6117e-07 prot_P49902 [extracellular] + pmet_HMR_4056 [cytosol] -> Pi [cytosol] + thymidine [cytosol]
   Genes: NT5C2

205. (reversible) (arm)
   Pi + thymidine -> pmet_HMR_4485_REV  (cytosol)
   Genes: TYMP or PNP

206. (reversible) (No1)
   3.3875e-05 prot_P19971 [extracellular] + pmet_HMR_4485_REV [cytosol] -> 2-deoxy-D-ribose-1-phosphate [cytosol] + thymine [cytosol]
   Genes: TYMP

207. (arm)
   2-deoxy-D-ribose-1-phosphate + thymine -> pmet_HMR_4485  (cytosol)
   Genes: TYMP or PNP

208. (No1)
   3.3875e-05 prot_P19971 [extracellular] + pmet_HMR_4485 [cytosol] -> Pi [cytosol] + thymidine [cytosol]
   Genes: TYMP

209. (No2)
   2.5253e-06 prot_P00491 [extracellular] + pmet_HMR_4485 [cytosol] -> Pi [cytosol] + thymidine [cytosol]
   Genes: PNP

210. (No1)
   H+ [cytosol] + NADH [cytosol] + thymine [cytosol] + 0.00024958 prot_Q12882 [extracellular] -> dihydrothymine [cytosol] + NAD+ [cytosol]
   Genes: DPYD

211. (No1)
   H+ [cytosol] + NADPH [cytosol] + thymine [cytosol] + 0.00024958 prot_Q12882 [extracellular] -> dihydrothymine [cytosol] + NADP+ [cytosol]
   Genes: DPYD

212. (reversible) (No2)
   2.5253e-06 prot_P00491 [extracellular] + pmet_HMR_4485_REV [cytosol] -> 2-deoxy-D-ribose-1-phosphate [cytosol] + thymine [cytosol]
   Genes: PNP

213. (No2)
   9.6117e-07 prot_Q9H0P0 [extracellular] + pmet_HMR_4056 [cytosol] -> Pi [cytosol] + thymidine [cytosol]
   Genes: NT5C3A

214. (No3)
   4.5687e-05 prot_Q8TCD5 [extracellular] + pmet_HMR_4056 [cytosol] -> Pi [cytosol] + thymidine [cytosol]
   Genes: NT5C

215. (No4)
   9.6117e-07 prot_Q969T7 [extracellular] + pmet_HMR_4056 [cytosol] -> Pi [cytosol] + thymidine [cytosol]
   Genes: NT5C3B

216. (No5)
   9.6117e-07 prot_Q9NYW8 [extracellular] + pmet_HMR_4056 [cytosol] -> Pi [cytosol] + thymidine [cytosol]
   Genes: RBAK

217. (No6)
   4.5687e-05 prot_Q9NPB1 [extracellular] + pmet_HMR_4056 [cytosol] -> Pi [cytosol] + thymidine [cytosol]
   Genes: NT5M

218. (reversible) (No1)
   ATP [cytosol] + dTMP [cytosol] + 9.2593e-05 prot_P23919 [extracellular] -> ADP [cytosol] + dTDP [cytosol]
   Genes: DTYMK

219. (No1)
   dTDP [cytosol] + H+ [cytosol] + PEP [cytosol] + 2.3501e-07 prot_P14618 [extracellular] -> dTTP [cytosol] + pyruvate [cytosol]
   Genes: PKM

220. (reversible) (No1)
   dTTP [cytosol] + pyruvate [cytosol] + 2.3501e-07 prot_P14618 [extracellular] -> dTDP [cytosol] + H+ [cytosol] + PEP [cytosol]
   Genes: PKM

221. (reversible) (arm)
   ATP + dTDP -> pmet_HMR_4635_REV  (cytosol)
   Genes: NME1-NME2 or NME3 or NME4 or NME7 or NME6 or NME1 or NME2

222. (reversible) (No1)
   2.0886e-05 prot_Q13232 [extracellular] + pmet_HMR_4635_REV [cytosol] -> ADP [cytosol] + dTTP [cytosol]
   Genes: NME3

223. (reversible) (No2)
   2.0886e-05 prot_O00746 [extracellular] + pmet_HMR_4635_REV [cytosol] -> ADP [cytosol] + dTTP [cytosol]
   Genes: NME4

224. (reversible) (No3)
   2.0886e-05 prot_Q9Y5B8 [extracellular] + pmet_HMR_4635_REV [cytosol] -> ADP [cytosol] + dTTP [cytosol]
   Genes: NME7

225. (reversible) (No4)
   2.0886e-05 prot_O75414 [extracellular] + pmet_HMR_4635_REV [cytosol] -> ADP [cytosol] + dTTP [cytosol]
   Genes: NME6

226. (reversible) (No5)
   2.0886e-05 prot_P15531 [extracellular] + pmet_HMR_4635_REV [cytosol] -> ADP [cytosol] + dTTP [cytosol]
   Genes: NME1

227. (reversible) (No6)
   2.0886e-05 prot_P22392 [extracellular] + pmet_HMR_4635_REV [cytosol] -> ADP [cytosol] + dTTP [cytosol]
   Genes: NME2

228. (No1)
   H+ [cytosol] + PEP [cytosol] + UDP [cytosol] + 2.3501e-07 prot_P14618 [extracellular] -> pyruvate [cytosol] + UTP [cytosol]
   Genes: PKM

229. (reversible) (No1)
   dihydrofolate [cytosol] + dTMP [cytosol] + 5.787e-06 prot_P04818 [extracellular] -> 5,10-methylene-THF [cytosol] + dUMP [cytosol]
   Genes: TYMS

230. (No1)
   5,10-methylene-THF [cytosol] + dUMP [cytosol] + 5.787e-06 prot_P04818 [extracellular] -> dihydrofolate [cytosol] + dTMP [cytosol]
   Genes: TYMS

231. (arm)
   dUMP + H2O -> pmet_HMR_4642  (cytosol)
   Genes: NT5C or NT5M

232. (No1)
   2.8607e-07 prot_Q8TCD5 [extracellular] + pmet_HMR_4642 [cytosol] -> deoxyuridine [cytosol] + Pi [cytosol]
   Genes: NT5C

233. (No1)
   deoxyuridine [cytosol] + dGTP [cytosol] + 5.2411e-05 prot_P04183 [extracellular] -> dGDP [cytosol] + dUMP [cytosol] + H+ [cytosol]
   Genes: TK1

234. (No2)
   2.8607e-07 prot_Q9NPB1 [extracellular] + pmet_HMR_4642 [cytosol] -> deoxyuridine [cytosol] + Pi [cytosol]
   Genes: NT5M

235. (No2)
   1.9841e-07 prot_O00746 [extracellular] + pmet_HMR_4635 [cytosol] -> ATP [cytosol] + dTDP [cytosol]
   Genes: NME4

236. (No3)
   1.9841e-07 prot_Q9Y5B8 [extracellular] + pmet_HMR_4635 [cytosol] -> ATP [cytosol] + dTDP [cytosol]
   Genes: NME7

237. (No4)
   1.9841e-07 prot_O75414 [extracellular] + pmet_HMR_4635 [cytosol] -> ATP [cytosol] + dTDP [cytosol]
   Genes: NME6

238. (No5)
   1.9841e-07 prot_P15531 [extracellular] + pmet_HMR_4635 [cytosol] -> ATP [cytosol] + dTDP [cytosol]
   Genes: NME1

239. (No6)
   1.9841e-07 prot_P22392 [extracellular] + pmet_HMR_4635 [cytosol] -> ATP [cytosol] + dTDP [cytosol]
   Genes: NME2

240. (reversible) (No2)
   2.0886e-05 prot_O00746 [extracellular] + pmet_HMR_6614_REV [cytosol] -> dADP [cytosol] + dTTP [cytosol]
   Genes: NME4

241. (reversible) (No3)
   2.0886e-05 prot_Q9Y5B8 [extracellular] + pmet_HMR_6614_REV [cytosol] -> dADP [cytosol] + dTTP [cytosol]
   Genes: NME7

242. (reversible) (No4)
   2.0886e-05 prot_O75414 [extracellular] + pmet_HMR_6614_REV [cytosol] -> dADP [cytosol] + dTTP [cytosol]
   Genes: NME6

243. (reversible) (No5)
   2.0886e-05 prot_P15531 [extracellular] + pmet_HMR_6614_REV [cytosol] -> dADP [cytosol] + dTTP [cytosol]
   Genes: NME1

244. (reversible) (No6)
   2.0886e-05 prot_P22392 [extracellular] + pmet_HMR_6614_REV [cytosol] -> dADP [cytosol] + dTTP [cytosol]
   Genes: NME2

245. (No2)
   1.9841e-07 prot_O00746 [extracellular] + pmet_HMR_6614 [cytosol] -> dATP [cytosol] + dTDP [cytosol]
   Genes: NME4

246. (No3)
   1.9841e-07 prot_Q9Y5B8 [extracellular] + pmet_HMR_6614 [cytosol] -> dATP [cytosol] + dTDP [cytosol]
   Genes: NME7

247. (No4)
   1.9841e-07 prot_O75414 [extracellular] + pmet_HMR_6614 [cytosol] -> dATP [cytosol] + dTDP [cytosol]
   Genes: NME6

248. (No5)
   1.9841e-07 prot_P15531 [extracellular] + pmet_HMR_6614 [cytosol] -> dATP [cytosol] + dTDP [cytosol]
   Genes: NME1

249. (No6)
   1.9841e-07 prot_P22392 [extracellular] + pmet_HMR_6614 [cytosol] -> dATP [cytosol] + dTDP [cytosol]
   Genes: NME2

250. (arm)
   dADP + dTTP -> pmet_HMR_6615  (mitochondria)
   Genes: NME1-NME2 or NME3 or NME4 or NME7 or NME6 or NME1 or NME2

251. (No1)
   1.9841e-07 prot_Q13232 [extracellular] + pmet_HMR_6615 [mitochondria] -> dATP [mitochondria] + dTDP [mitochondria]
   Genes: NME3

252. (reversible) (arm)
   dATP + dTDP -> pmet_HMR_6615_REV  (mitochondria)
   Genes: NME1-NME2 or NME3 or NME4 or NME7 or NME6 or NME1 or NME2

253. (reversible) (No1)
   2.0886e-05 prot_Q13232 [extracellular] + pmet_HMR_6615_REV [mitochondria] -> dADP [mitochondria] + dTTP [mitochondria]
   Genes: NME3

254. (No1)
   dADP [mitochondria] + dTDP [mitochondria] + 5.787e-05 prot_P23919 [extracellular] -> dATP [mitochondria] + dTMP [mitochondria]
   Genes: DTYMK

255. (reversible) (No1)
   dATP [mitochondria] + dTMP [mitochondria] + 9.2593e-05 prot_P23919 [extracellular] -> dADP [mitochondria] + dTDP [mitochondria]
   Genes: DTYMK

256. (arm)
   dTMP + H2O -> pmet_HMR_4484  (mitochondria)
   Genes: NT5C2 or NT5C3A or NT5C or NT5C3B or RBAK or NT5M

257. (No1)
   9.6117e-07 prot_P49902 [extracellular] + pmet_HMR_4484 [mitochondria] -> Pi [mitochondria] + thymidine [mitochondria]
   Genes: NT5C2

258. (No2)
   9.6117e-07 prot_Q9H0P0 [extracellular] + pmet_HMR_4484 [mitochondria] -> Pi [mitochondria] + thymidine [mitochondria]
   Genes: NT5C3A

259. (No3)
   4.5687e-05 prot_Q8TCD5 [extracellular] + pmet_HMR_4484 [mitochondria] -> Pi [mitochondria] + thymidine [mitochondria]
   Genes: NT5C

260. (No4)
   9.6117e-07 prot_Q969T7 [extracellular] + pmet_HMR_4484 [mitochondria] -> Pi [mitochondria] + thymidine [mitochondria]
   Genes: NT5C3B

261. (No5)
   9.6117e-07 prot_Q9NYW8 [extracellular] + pmet_HMR_4484 [mitochondria] -> Pi [mitochondria] + thymidine [mitochondria]
   Genes: RBAK

262. (No6)
   4.5687e-05 prot_Q9NPB1 [extracellular] + pmet_HMR_4484 [mitochondria] -> Pi [mitochondria] + thymidine [mitochondria]
   Genes: NT5M

263. DTMP Kinase in Mitochondria (No1)
   ATP [mitochondria] + dTMP [mitochondria] + 9.2593e-05 prot_P23919 [extracellular] -> ADP [mitochondria] + dTDP [mitochondria]
   Genes: DTYMK

264. (reversible) (No2)
   2.0886e-05 prot_O00746 [extracellular] + pmet_HMR_6615_REV [mitochondria] -> dADP [mitochondria] + dTTP [mitochondria]
   Genes: NME4

265. (reversible) (No3)
   2.0886e-05 prot_Q9Y5B8 [extracellular] + pmet_HMR_6615_REV [mitochondria] -> dADP [mitochondria] + dTTP [mitochondria]
   Genes: NME7

266. (reversible) (No4)
   2.0886e-05 prot_O75414 [extracellular] + pmet_HMR_6615_REV [mitochondria] -> dADP [mitochondria] + dTTP [mitochondria]
   Genes: NME6

267. (reversible) (No5)
   2.0886e-05 prot_P15531 [extracellular] + pmet_HMR_6615_REV [mitochondria] -> dADP [mitochondria] + dTTP [mitochondria]
   Genes: NME1

268. (reversible) (No6)
   2.0886e-05 prot_P22392 [extracellular] + pmet_HMR_6615_REV [mitochondria] -> dADP [mitochondria] + dTTP [mitochondria]
   Genes: NME2

269. (No2)
   1.9841e-07 prot_O00746 [extracellular] + pmet_HMR_6615 [mitochondria] -> dATP [mitochondria] + dTDP [mitochondria]
   Genes: NME4

270. (No3)
   1.9841e-07 prot_Q9Y5B8 [extracellular] + pmet_HMR_6615 [mitochondria] -> dATP [mitochondria] + dTDP [mitochondria]
   Genes: NME7

271. (No4)
   1.9841e-07 prot_O75414 [extracellular] + pmet_HMR_6615 [mitochondria] -> dATP [mitochondria] + dTDP [mitochondria]
   Genes: NME6

272. (No5)
   1.9841e-07 prot_P15531 [extracellular] + pmet_HMR_6615 [mitochondria] -> dATP [mitochondria] + dTDP [mitochondria]
   Genes: NME1

273. (No6)
   1.9841e-07 prot_P22392 [extracellular] + pmet_HMR_6615 [mitochondria] -> dATP [mitochondria] + dTDP [mitochondria]
   Genes: NME2

274. (arm)
   dADP + dTTP -> pmet_HMR_6616  (nucleus)
   Genes: NME1-NME2 or NME3 or NME4 or NME7 or NME6 or NME1 or NME2

275. (No1)
   1.9841e-07 prot_Q13232 [extracellular] + pmet_HMR_6616 [nucleus] -> dATP [nucleus] + dTDP [nucleus]
   Genes: NME3

276. (reversible) (arm)
   dATP + dTDP -> pmet_HMR_6616_REV  (nucleus)
   Genes: NME1-NME2 or NME3 or NME4 or NME7 or NME6 or NME1 or NME2

277. (reversible) (No1)
   2.0886e-05 prot_Q13232 [extracellular] + pmet_HMR_6616_REV [nucleus] -> dADP [nucleus] + dTTP [nucleus]
   Genes: NME3

278. (reversible) (No2)
   2.0886e-05 prot_O00746 [extracellular] + pmet_HMR_6616_REV [nucleus] -> dADP [nucleus] + dTTP [nucleus]
   Genes: NME4

279. (reversible) (No3)
   2.0886e-05 prot_Q9Y5B8 [extracellular] + pmet_HMR_6616_REV [nucleus] -> dADP [nucleus] + dTTP [nucleus]
   Genes: NME7

280. (reversible) (No4)
   2.0886e-05 prot_O75414 [extracellular] + pmet_HMR_6616_REV [nucleus] -> dADP [nucleus] + dTTP [nucleus]
   Genes: NME6

281. (reversible) (No5)
   2.0886e-05 prot_P15531 [extracellular] + pmet_HMR_6616_REV [nucleus] -> dADP [nucleus] + dTTP [nucleus]
   Genes: NME1

282. (reversible) (No6)
   2.0886e-05 prot_P22392 [extracellular] + pmet_HMR_6616_REV [nucleus] -> dADP [nucleus] + dTTP [nucleus]
   Genes: NME2

283. (No2)
   1.9841e-07 prot_O00746 [extracellular] + pmet_HMR_6616 [nucleus] -> dATP [nucleus] + dTDP [nucleus]
   Genes: NME4

284. (No3)
   1.9841e-07 prot_Q9Y5B8 [extracellular] + pmet_HMR_6616 [nucleus] -> dATP [nucleus] + dTDP [nucleus]
   Genes: NME7

285. (No4)
   1.9841e-07 prot_O75414 [extracellular] + pmet_HMR_6616 [nucleus] -> dATP [nucleus] + dTDP [nucleus]
   Genes: NME6

286. (No5)
   1.9841e-07 prot_P15531 [extracellular] + pmet_HMR_6616 [nucleus] -> dATP [nucleus] + dTDP [nucleus]
   Genes: NME1

287. (No6)
   1.9841e-07 prot_P22392 [extracellular] + pmet_HMR_6616 [nucleus] -> dATP [nucleus] + dTDP [nucleus]
   Genes: NME2

288. 2-Deoxyguanosine 5-Triphosphate Pyrophosphohydrolase (No1)
   H2O + dGTP + 4.2735e-07 prot_Q9BY32 -> H+ + PPi + dGMP  (extracellular)
   Genes: ITPA

289. 2-Deoxyguanosine 5-Triphosphate Pyrophosphohydrolase (reversible) (No1)
   H+ + PPi + dGMP + 4.2735e-07 prot_Q9BY32 -> H2O + dGTP  (extracellular)
   Genes: ITPA

290. DTDP Diphosphohydrolase (arm)
   H2O + dTDP -> pmet_r0494  (extracellular)
   Genes: ENTPD1 or ENTPD8

291. DTDP Diphosphohydrolase (No1)
   2.0949e-07 prot_P49961 + pmet_r0494 -> H+ + Pi + dTMP  (extracellular)
   Genes: ENTPD1

292. DTDP Diphosphohydrolase (reversible) (arm)
   H+ + Pi + dTMP -> pmet_r0494_REV  (extracellular)
   Genes: ENTPD1 or ENTPD8

293. DTDP Diphosphohydrolase (reversible) (No1)
   2.0949e-07 prot_P49961 + pmet_r0494_REV -> H2O + dTDP  (extracellular)
   Genes: ENTPD1

294. DTTP Nucleotidohydrolase (reversible) (arm)
   H+ + Pi + dTDP -> pmet_r0497_REV  (extracellular)
   Genes: ENTPD1 or ENTPD8

295. DTTP Nucleotidohydrolase (reversible) (No1)
   2.0949e-07 prot_P49961 + pmet_r0497_REV -> H2O + dTTP  (extracellular)
   Genes: ENTPD1

296. DTTP Nucleotidohydrolase (arm)
   H2O + dTTP -> pmet_r0497  (extracellular)
   Genes: ENTPD1 or ENTPD8

297. DTTP Nucleotidohydrolase (No1)
   9.7775e-08 prot_P49961 + pmet_r0497 -> H+ + Pi + dTDP  (extracellular)
   Genes: ENTPD1

298. DTTP Nucleotidohydrolase (No2)
   9.7775e-08 prot_Q5MY95 + pmet_r0497 -> H+ + Pi + dTDP  (extracellular)
   Genes: ENTPD8

299. DTTP Nucleotidohydrolase (reversible) (No2)
   2.0949e-07 prot_Q5MY95 + pmet_r0497_REV -> H2O + dTTP  (extracellular)
   Genes: ENTPD8

300. DTDP Diphosphohydrolase (reversible) (No2)
   2.0949e-07 prot_Q5MY95 + pmet_r0494_REV -> H2O + dTDP  (extracellular)
   Genes: ENTPD8

301. DTDP Diphosphohydrolase (No2)
   2.0949e-07 prot_Q5MY95 + pmet_r0494 -> H+ + Pi + dTMP  (extracellular)
   Genes: ENTPD8

Subsystem: Pyrimidine metabolism